# Butanoate metabolism - Halorhabdus sp. SVX81
KEGG pathway hasv00650
Organism: Halorhabdus sp. SVX81 (Prokaryotes > Archaea > Methanobacteriota > Halorhabdus)
Derived from the reference map by orthology, which does not show that the pathway is active here.
Class: Metabolism > Carbohydrate metabolism

[Ketone body biosynthesis, acetyl-CoA => acetoacetate/3-hydroxybutyrate/acetone (module M00088, partly present)]
1) Acetyl-CoA <=> Acetoacetyl-CoA. 2 Acetyl-CoA <=> CoA + Acetoacetyl-CoA (R00238, EC 2.3.1.9). Catalysed by acetyl-CoA C-acetyltransferase: atoB (SVXHr_0999).
2) Acetoacetyl-CoA + Acetyl-CoA => (S)-3-Hydroxy-3-methylglutaryl-CoA. (S)-3-Hydroxy-3-methylglutaryl-CoA + CoA <=> Acetyl-CoA + H2O + Acetoacetyl-CoA (R01978, EC 2.3.3.10). Catalysed by hydroxymethylglutaryl-CoA synthase: hmgB (SVXHr_1813).
3) (S)-3-Hydroxy-3-methylglutaryl-CoA => Acetoacetate + Acetyl-CoA. Reaction R01360. No gene is listed for this step.
4) Acetoacetate <=> (R)-3-Hydroxybutanoate. (R)-3-Hydroxybutanoate + NAD+ <=> Acetoacetate + NADH + H+ (R01361, EC 1.1.1.30). Catalysed by 3-hydroxybutyrate dehydrogenase: bdhA (SVXHr_1446).
5) From the product of step 3: Acetoacetate => Acetone. Reaction R01366. No gene is listed for this step.

[Further reactions]
  Succinate <=> Fumarate. Quinone + Succinate <=> Hydroquinone + Fumarate (R02164, EC 1.3.5.1). Catalysed by succinate dehydrogenase flavoprotein subunit: sdhA (SVXHr_1743); succinate dehydrogenase iron-sulfur subunit: sdhB (SVXHr_1742); succinate dehydrogenase cytochrome b subunit: sdhC (SVXHr_1740); succinate dehydrogenase membrane anchor subunit: sdhD (SVXHr_1741).
  Pyruvate => (S)-2-Acetolactate. (S)-2-Acetolactate + CO2 <=> 2 Pyruvate (R00226, EC 2.2.1.6). Catalysed by acetolactate synthase I/II/III large subunit: ilvB (SVXHr_1955); acetolactate synthase I/III small subunit: ilvH (SVXHr_1954).
  (R)-Acetoin <=> (R,R)-Butane-2,3-diol. (R,R)-Butane-2,3-diol + NAD+ <=> (R)-Acetoin + NADH + H+ (R02946, EC 1.1.1.4). Catalysed by (R,R)-butanediol dehydrogenase / meso-butanediol dehydrogenase / diacetyl reductase: SVXHr_0971.
  Diacetyl => (R)-Acetoin. (R)-Acetoin + NAD+ <=> Diacetyl + NADH + H+ (R02855, EC 1.1.1.303). Catalysed by (R,R)-butanediol dehydrogenase / meso-butanediol dehydrogenase / diacetyl reductase: SVXHr_0971.
  Pyruvate => Acetyl-CoA. 2 Reduced ferredoxin + Acetyl-CoA + CO2 + 2 H+ <=> 2 Oxidized ferredoxin + Pyruvate + CoA (R01196, EC 1.2.7.1, 1.2.7.11). Catalysed by pyruvate ferredoxin oxidoreductase alpha subunit: porA (SVXHr_0148), porA3 (SVXHr_1725); pyruvate ferredoxin oxidoreductase beta subunit: porB (SVXHr_0147), porB3 (SVXHr_1726); pyruvate ferredoxin oxidoreductase delta subunit: porD (SVXHr_0149); pyruvate ferredoxin oxidoreductase gamma subunit: porG (SVXHr_0150); 2-oxoglutarate/2-oxoacid ferredoxin oxidoreductase subunit alpha: porA2 (SVXHr_0728); 2-oxoglutarate/2-oxoacid ferredoxin oxidoreductase subunit beta: porB2 (SVXHr_0727).
  (S)-3-Hydroxybutanoyl-CoA <=> Acetoacetyl-CoA. (S)-3-Hydroxybutanoyl-CoA + NADP+ <=> Acetoacetyl-CoA + NADPH + H+ (R01976, EC 1.1.1.157). Catalysed by 3-hydroxybutyryl-CoA dehydrogenase: fadB (SVXHr_1125).
  (R)-3-Hydroxybutanoyl-CoA <=> Crotonoyl-CoA. (R)-3-Hydroxybutanoyl-CoA <=> Crotonoyl-CoA + H2O (R03027, EC 4.2.1.55). Catalysed by 3-hydroxybutyryl-CoA dehydratase: maoC2 (SVXHr_2420).
  (R)-3-Hydroxybutanoyl-CoA <=> Poly-beta-hydroxybutyrate. n (R)-3-Hydroxybutanoyl-CoA <=> Poly-beta-hydroxybutyrate + n CoA (R04254, EC 2.3.1.304). Catalysed by poly[(R)-3-hydroxyalkanoate] polymerase subunit PhaC: phaC (SVXHr_2413); poly[(R)-3-hydroxyalkanoate] polymerase subunit PhaE: phaE (SVXHr_2414).
  meso-2,3-Butanediol <=> (S)-Acetoin. meso-2,3-Butanediol + NAD+ <=> (S)-Acetoin + NADH + H+ (R10504, EC 1.1.1.-). Catalysed by (R,R)-butanediol dehydrogenase / meso-butanediol dehydrogenase / diacetyl reductase: SVXHr_0971.
